Microbial metabolism in diverse environments - Aquiluna sp. Uisw_065
KEGG pathway aqw01120
Organism: Aquiluna sp. Uisw_065 (Prokaryotes > Bacteria > Actinomycetota > Aquiluna)
Genes are placed on KEGG's reference pathway by orthology. The organism may not use every step.
Only part of this genome's gene assignments is listed here.
Class: Pathway map

[Pentose phosphate pathway, oxidative phase, glucose-6P => ribulose-5P (module M00006, partly present)]
(1) beta-D-Glucose 6-phosphate <=> D-Glucono-1,5-lactone 6-phosphate. Reaction R02736 or R10907.
(2) D-Glucono-1,5-lactone 6-phosphate <=> 6-Phospho-D-gluconate. Reaction R02035.
(3) 6-Phospho-D-gluconate <=> D-Ribulose 5-phosphate. 6-Phospho-D-gluconate + NADP+ <=> D-Ribulose 5-phosphate + CO2 + NADPH + H+ (R01528, EC 1.1.1.44). Catalysed by 6-phosphogluconate dehydrogenase: gndA (ABXT50_05920). Alternatively: 6-Phospho-D-gluconate + NAD+ <=> D-Ribulose 5-phosphate + CO2 + NADH + H+ (R10221, EC 1.1.1.343). Catalysed by 6-phosphogluconate dehydrogenase: gndA.

[Further reactions]
  Succinate <=> Succinyl-CoA. ATP + Succinate + CoA <=> ADP + Orthophosphate + Succinyl-CoA (R00405, EC 6.2.1.5). Catalysed by succinyl-CoA synthetase alpha subunit: sucD (ABXT50_01140).
  Acetate <=> Acetyl-CoA. ATP + Acetate + CoA <=> AMP + Diphosphate + Acetyl-CoA (R00235, EC 6.2.1.1). Catalysed by acetyl-CoA synthetase: acs (ABXT50_05640).
  Pyruvate <=> Phosphoenolpyruvate. ATP + Pyruvate <=> ADP + Phosphoenolpyruvate (R00200, EC 2.7.1.40). Catalysed by pyruvate kinase: pyk (ABXT50_03115).
  Pyruvate <=> Acetyl-CoA. Pyruvate + CoA + NAD+ <=> Acetyl-CoA + CO2 + NADH + H+ (R00209, EC 1.2.1.104). Catalysed by dihydrolipoyl dehydrogenase: lpdA (ABXT50_03690).
  2-Oxoglutarate <=> Succinyl-CoA. 2-Oxoglutarate + CoA + NAD+ <=> Succinyl-CoA + CO2 + NADH + H+ (R08549, EC 1.2.1.105). Catalysed by dihydrolipoyl dehydrogenase: lpdA.
  L-Glutamate <=> L-Glutamyl-tRNA(Glu). tRNA(Glu) + L-Glutamate + ATP <=> L-Glutamyl-tRNA(Glu) + Diphosphate + AMP (R05578, EC 6.1.1.17). Catalysed by glutamyl-tRNA synthetase: gltX (ABXT50_01645).
  2,3,4,5-Tetrahydrodipicolinate <=> (2S,4S)-4-Hydroxy-2,3,4,5-tetrahydrodipicolinate. 2,3,4,5-Tetrahydrodipicolinate + NAD+ + H2O <=> (2S,4S)-4-Hydroxy-2,3,4,5-tetrahydrodipicolinate + NADH + H+ (R04198, EC 1.17.1.8). Catalysed by 4-hydroxy-tetrahydrodipicolinate reductase: dapB (ABXT50_02130).
  2,3,4,5-Tetrahydrodipicolinate <=> (2S,4S)-4-Hydroxy-2,3,4,5-tetrahydrodipicolinate. 2,3,4,5-Tetrahydrodipicolinate + NADP+ + H2O <=> (2S,4S)-4-Hydroxy-2,3,4,5-tetrahydrodipicolinate + NADPH + H+ (R04199, EC 1.17.1.8). Catalysed by 4-hydroxy-tetrahydrodipicolinate reductase: dapB.
  2,3,4,5-Tetrahydrodipicolinate <=> N-Succinyl-2-L-amino-6-oxoheptanedioate. Succinyl-CoA + 2,3,4,5-Tetrahydrodipicolinate + H2O <=> CoA + N-Succinyl-2-L-amino-6-oxoheptanedioate (R04365, EC 2.3.1.117). Catalysed by 2,3,4,5-tetrahydropyridine-2,6-dicarboxylate N-succinyltransferase: dapD (ABXT50_01720).
